AGORA2 Escherichia coli DEC1B: Vitamin B6 metabolism
Organism: Escherichia coli DEC1B
15 reactions and 25 genes.

reaction | equation | compartment | EC | gene rule | PMID
E4PD: Erythrose 4-phosphate dehydrogenase | D-Erythrose 4-phosphate + Water + Nicotinamide adenine dinucleotide ⇌ 4-Phospho-D-erythronate + 2 proton + Nicotinamide adenine dinucleotide - reduced | cytosol | 1.2.1.72 | BC88_RS14745 or (WP_000218483.1 or BC88_RS08855) | -
PERD: Erythronate 4-phosphate (4per) dehydrogenase | 4-Phospho-D-erythronate + Nicotinamide adenine dinucleotide ⇌ proton + Nicotinamide adenine dinucleotide - reduced + 2-Oxo-3-hydroxy-4-phosphobutanoate | cytosol | 1.1.1.290 | 868134.3.2695_3.peg or 868134.3.3210_4.peg or 868134.3.3311_4.peg | -
OHPBAT: O-Phospho-4-hydroxy-L-threonine:2-oxoglutarate aminotransferase | L-glutamate + 2-Oxo-3-hydroxy-4-phosphobutanoate ⇌ 2-Oxoglutarate + O-Phospho-4-hydroxy-L-threonine | cytosol | 2.6.1.52 | 868134.3.1039.peg | -
4HTHRS: 4-Hydroxy-L-threonine synthase | Water + O-Phospho-4-hydroxy-L-threonine → 4-Hydroxy-L-threonine + hydrogenphosphate | cytosol | 4.2.3.1 | BC88_RS23570 or WP_000781063.1 | -
PHTHRDH: NAD-dependent threonine 4-phosphate dehydrogenase | Nicotinamide adenine dinucleotide + O-Phospho-4-hydroxy-L-threonine ⇌ 2-Amino-3-oxo-4-phosphonooxybutyrate + proton + Nicotinamide adenine dinucleotide - reduced | cytosol | 1.1.1.262 | 868134.3.703_7.peg or 868134.3.94_6.peg | -
AMOPBHL: 4-hydroxythreonine-4-phosphate dehydrogenase | 2-Amino-3-oxo-4-phosphonooxybutyrate + proton → 3-Amino-2-oxopropyl phosphate + Carbon dioxide | cytosol | 1.1.1.262 | BC88_RS23330 or BC88_RS20510 or WP_001059581.1 | -
PDX5PSYN: pyridoxine 5-phosphate synthase | 3-Amino-2-oxopropyl phosphate + 1-deoxy-D-xylulose 5-phosphate → 2 Water + proton + Pyridoxine 5-phosphate + hydrogenphosphate | cytosol | 2.6.99.2 | 868134.3.2938.peg | -
PDX5PO: Pyridoxine 5-Phosphate Oxidase | O2 + Pyridoxine 5-phosphate → Hydrogen peroxide + Pyridoxal 5-phosphate | cytosol | 1.4.3.5 | 868134.3.1873.peg | -
PYDXPP: Pyridoxal 5-Phosphate Phosphatase | Water + Pyridoxal 5-phosphate → hydrogenphosphate + Pyridoxal | cytosol | 3.1.3.74 | 868134.3.781_16.peg | -
PYDXK: Pyridoxal Kinase | ATP + Pyridoxal → ADP + proton + Pyridoxal 5-phosphate | cytosol | 2.7.1.35 | 868134.3.1871_11.peg or 868134.3.2781_11.peg | -
PDX5PO2: pyridoxine 5-phosphate oxidase (anaerboic | Nicotinamide adenine dinucleotide + Pyridoxine 5-phosphate → proton + Nicotinamide adenine dinucleotide - reduced + Pyridoxal 5-phosphate | cytosol | 1.4.3.5 | - | -
POTOR: 4-(phosphonooxy)threonine:NAD oxidoreductase | Nicotinamide adenine dinucleotide + O-Phospho-4-hydroxy-L-threonine ⇌ 3-Amino-2-oxopropyl phosphate + Carbon dioxide + Nicotinamide adenine dinucleotide - reduced | cytosol | - | BC88_RS23330 or BC88_RS20510 or WP_001059581.1 | -
PYDAMK: Pyridoxamine Kinase | ATP + Pyridoxamine → ADP + proton + Pyridoxamine 5-phosphate | cytosol | 2.7.1.35 | (WP_001339630.1 or BC88_RS15415 or BC88_RS11245) or (WP_000241660.1 or BC88_RS23575) | -
PYAM5POr: Pyridoxamine 5-Phosphate Oxidase | Water + O2 + Pyridoxamine 5-phosphate → Hydrogen peroxide + Ammonium + Pyridoxal 5-phosphate | cytosol | 1.4.3.5 | BC88_RS15405 | -
PYDXNK: Pyridoxine Kinase | ATP + Pyridoxine → ADP + proton + Pyridoxine 5-phosphate | cytosol | 2.7.1.35 | (BC88_RS11245 or BC88_RS15415 or WP_001339630.1) or (WP_000241660.1 or BC88_RS23575) | -

Genes: BC88_RS23570, WP_000781063.1, BC88_RS23330, BC88_RS20510, WP_001059581.1, BC88_RS14745, WP_000218483.1, BC88_RS08855, 868134.3.1039.peg, 868134.3.1873.peg, 868134.3.2938.peg, 868134.3.2695_3.peg, 868134.3.3210_4.peg, 868134.3.3311_4.peg, 868134.3.703_7.peg, 868134.3.94_6.peg, BC88_RS15405, WP_001339630.1, BC88_RS15415, BC88_RS11245, WP_000241660.1, BC88_RS23575, 868134.3.1871_11.peg, 868134.3.2781_11.peg, 868134.3.781_16.peg